Pathway: O-Antigen nucleotide sugar biosynthesis - Helicobacter pylori Lithuania75
KEGG pathway hph00541
Organism: Helicobacter pylori Lithuania75 (Prokaryotes > Bacteria > Campylobacterota > Helicobacter)
Genes are placed on KEGG's reference pathway by orthology. The organism may not use every step.
Class: Metabolism > Glycan biosynthesis and metabolism

[CMP-Pse5Ac7Ac biosynthesis, UDP-GlcNAc => CMP-Pse5Ac7Ac (module M01007, complete in this genome)]
(1) UDP-N-acetyl-alpha-D-glucosamine => UDP-2-acetamido-2,6-dideoxy-beta-L-arabino-hexos-4-ulose. UDP-N-acetyl-alpha-D-glucosamine <=> UDP-2-acetamido-2,6-dideoxy-beta-L-arabino-hexos-4-ulose + H2O (R09697, EC 4.2.1.115). Catalysed by UDP-N-acetylglucosamine 4,6-dehydratase: HPLT_04255.
(2) UDP-2-acetamido-2,6-dideoxy-beta-L-arabino-hexos-4-ulose => UDP-4-amino-4,6-dideoxy-N-acetyl-beta-L-altrosamine. UDP-4-amino-4,6-dideoxy-N-acetyl-beta-L-altrosamine + 2-Oxoglutarate <=> UDP-2-acetamido-2,6-dideoxy-beta-L-arabino-hexos-4-ulose + L-Glutamate (R09825, EC 2.6.1.92). Catalysed by UDP-4-amino-4,6-dideoxy-L-N-acetyl-beta-L-altrosamine transaminase: HPLT_05385.
(3) UDP-4-amino-4,6-dideoxy-N-acetyl-beta-L-altrosamine => UDP-2,4-bis(acetamido)-2,4,6-trideoxy-beta-L-altropyranose. UDP-4-amino-4,6-dideoxy-N-acetyl-beta-L-altrosamine + Acetyl-CoA <=> UDP-2,4-bis(acetamido)-2,4,6-trideoxy-beta-L-altropyranose + CoA (R09842, EC 2.3.1.202). Catalysed by UDP-4-amino-4,6-dideoxy-N-acetyl-beta-L-altrosamine N-acetyltransferase: HPLT_01680.
(4) UDP-2,4-bis(acetamido)-2,4,6-trideoxy-beta-L-altropyranose => 2,4-Bis(acetamido)-2,4,6-trideoxy-beta-L-altropyranose. UDP-2,4-bis(acetamido)-2,4,6-trideoxy-beta-L-altropyranose + H2O <=> 2,4-Bis(acetamido)-2,4,6-trideoxy-beta-L-altropyranose + UDP (R09834, EC 3.6.1.57). Catalysed by UDP-2,4-diacetamido-2,4,6-trideoxy-beta-L-altropyranose hydrolase: HPLT_01675.
(5) 2,4-Bis(acetamido)-2,4,6-trideoxy-beta-L-altropyranose => Pseudaminic acid. 2,4-Bis(acetamido)-2,4,6-trideoxy-beta-L-altropyranose + Phosphoenolpyruvate + H2O <=> Pseudaminic acid + Orthophosphate (R09841, EC 2.5.1.97). Catalysed by pseudaminic acid synthase: HPLT_00935.
(6) Pseudaminic acid => CMP-pseudaminic acid. Pseudaminic acid + CTP <=> CMP-pseudaminic acid + Diphosphate (R09843, EC 2.7.7.81). Catalysed by pseudaminic acid cytidylyltransferase: HPLT_01670.

[GDP-L-Fuc biosynthesis, GDP-Man => GDP-L-Fuc (module M01016, complete in this genome)]
(1) GDP-mannose => GDP-4-dehydro-6-deoxy-D-mannose. GDP-mannose <=> GDP-4-dehydro-6-deoxy-D-mannose + H2O (R00888, EC 4.2.1.47). Catalysed by GDPmannose 4,6-dehydratase: HPLT_00220.
(2) GDP-4-dehydro-6-deoxy-D-mannose => GDP-L-fucose. GDP-L-fucose + NADP+ <=> GDP-4-dehydro-6-deoxy-D-mannose + NADPH + H+ (R05692, EC 1.1.1.271). Catalysed by GDP-L-fucose synthase: HPLT_00225.

[Further reactions]
- UDP-N-acetyl-2-amino-2-deoxy-D-glucuronate => UDP-2-acetamido-2-deoxy-alpha-D-ribo-hex-3-uluronate. UDP-N-acetyl-2-amino-2-deoxy-D-glucuronate + NAD+ <=> UDP-2-acetamido-2-deoxy-alpha-D-ribo-hex-3-uluronate + NADH + H+ (R10140, EC 1.1.1.335). Catalysed by UDP-N-acetyl-2-amino-2-deoxyglucuronate dehydrogenase: HPLT_03380.
- D-Mannose 1-phosphate <=> GDP-mannose. GTP + D-Mannose 1-phosphate <=> Diphosphate + GDP-mannose (R00885, EC 2.7.7.13). Catalysed by mannose-1-phosphate guanylyltransferase: HPLT_00215.
- D-Glucose 1-phosphate <=> UDP-glucose. UTP + D-Glucose 1-phosphate <=> Diphosphate + UDP-glucose (R00289, EC 2.7.7.9). Catalysed by UTP--glucose-1-phosphate uridylyltransferase: HPLT_03225.
- N-Acetyl-alpha-D-glucosamine 1-phosphate => UDP-N-acetyl-alpha-D-glucosamine. UTP + N-Acetyl-alpha-D-glucosamine 1-phosphate <=> Diphosphate + UDP-N-acetyl-alpha-D-glucosamine (R00416, EC 2.7.7.23). Catalysed by bifunctional UDP-N-acetylglucosamine pyrophosphorylase / glucosamine-1-phosphate N-acetyltransferase: glmU (HPLT_03400).

[Other genes on the map]
- HPLT_05415: UDP-glucose 4-epimerase [K01784; EC 5.1.3.2]

[Modules complete in this genome]
- CMP-KDO biosynthesis, ribulose-5P => CMP-KDO (M00063)
- ADP-LDmanHep biosynthesis, sedoheptulose-7P => ADP-LDmanHep (M00064)
- GDP-L-Fuc biosynthesis, GDP-Man => GDP-L-Fuc (M01016)
- CMP-Pse5Ac7Ac biosynthesis, UDP-GlcNAc => CMP-Pse5Ac7Ac (M01007)
